Path2Models BMID000000142378: Inositol phosphate metabolism
Organism: Sulfurospirillum barnesii (strain ATCC 700032 / DSM 10660 / SES-3)
4 reactions and 2 genes.
The model assigns no subsystems; reactions are grouped by the KEGG pathway of their KEGG reaction, so a group may be only a fragment of its pathway. Arrows are two-way because the pipeline did not curate directions.

1. D-glyceraldehyde-3-phosphate aldose-ketose-isomerase, EC 5.3.1.1
   glycerone phosphate <-> D-glyceraldehyde 3-phosphate  (intracellular)
   Genes: Sulba_0468

2. 1D-myo-Inositol 3-phosphate phosphohydrolase, EC 3.1.3.25
   H2O + 1D-myo-inositol 3-phosphate(2-) <-> myo-inositol + phosphate  (intracellular)
   Genes: Sulba_0587

3. 1D-myo-Inositol 4-phosphate phosphohydrolase, EC 3.1.3.25
   H2O + 1D-myo-inositol 4-phosphate(2-) <-> myo-inositol + phosphate  (intracellular)
   Genes: Sulba_0587

4. 1D-myo-Inositol 1-phosphate phosphohydrolase, EC 3.1.3.25
   H2O + 1D-myo-inositol 1-phosphate(2-) <-> myo-inositol + phosphate  (intracellular)
   Genes: Sulba_0587

Genes: Sulba_0468, Sulba_0587